One subsystem of CP043179 (sDiegoMart/coralme), a genome-scale metabolic model of an organism or community that the file does not name: 70 reactions and 45 genes.
The model file names no subsystems; reactions are grouped by the subsystem or pathway that their identifiers have in BiGG, VMH, KEGG or MetaCyc, so a group may be only a fragment of its pathway.

1. AMP nucleosidase, EC 3.2.2.4
   H2O + AMP → Adenine + Alpha-D-Ribose 5-phosphate  (cytosol)
   Genes: G_PA14_12490 [FQ342_15085]
   MetaNetX MNXR95827

2. Adenine phosphoribosyltransferase, EC 2.4.2.7, 2.4.2.8
   Adenine + 5-Phospho-alpha-D-ribose 1-diphosphate → AMP + Diphosphate  (cytosol)
   Genes: G_PA14_44500 [FQ342_01270]
   Rhea 16609, 16610; KEGG R00190; MetaNetX MNXR95482

3. Purine-nucleoside phosphorylase (Adenosine), EC 2.4.2.1
   Phosphate + Adenosine ⇌ Adenine + Alpha-D-Ribose 1-phosphate  (cytosol)
   Genes: G_PA14_44140 [FQ342_21390]
   Rhea 27642, 27643; KEGG R01561; MetaNetX MNXR103343

4. Pyrimidine-nucleoside phosphorylase (uracil), EC 2.4.2.2, 2.4.2.3
   Phosphate + Uridine ⇌ Uracil + Alpha-D-Ribose 1-phosphate  (cytosol)
   Genes: G_PA14_44140 [FQ342_21390]
   Rhea 24388, 24389; KEGG R01876; MetaNetX MNXR103377

5. Deoxyuridine phosphorylase, EC 2.4.2.4, 2.4.2.2, 2.4.2.3, 2.4.2.1
   Phosphate + Deoxyuridine ⇌ 2-Deoxy-D-ribose 1-phosphate + Uracil  (cytosol)
   Genes: G_PA14_44140 [FQ342_21390]
   Rhea 22827, 22826; KEGG R02484; MetaNetX MNXR97818

6. Uracil phosphoribosyltransferase, EC 2.4.2.9
   5-Phospho-alpha-D-ribose 1-diphosphate + Uracil → Diphosphate + UMP  (cytosol)
   Genes: G_PA14_61470 [FQ342_16490] or G_PA14_05270 [FQ342_13010]
   Rhea 13017, 13018; KEGG R00966; MetaNetX MNXR105142

7. 5'-nucleotidase (UMP), EC 3.1.3.5
   H2O + UMP → Phosphate + Uridine  (cytosol)
   Genes: G_PA14_17450 [FQ342_04840]
   Rhea 29359, 29360; KEGG R00963; MetaNetX MNXR102032

8. UMP kinase, EC 2.7.4.14, 2.7.4.22, 2.7.4.4
   ATP + UMP ⇌ ADP + UDP  (cytosol)
   Genes: G_PA14_17080 [FQ342_04970]
   Rhea 24400, 24401; KEGG R00158; MetaNetX MNXR105118

9. Ap4A hydrolase, EC 3.6.1.41
   H2O + P1,P4-Bis(5'-adenosyl) tetraphosphate → 2 ADP + 2 H+  (cytosol)
   Genes: G_PA14_07700 [FQ342_13930]
   Rhea 24252, 24253; KEGG R00125; MetaNetX MNXR95856

10. ATP amine hydrolysis (spontaneous), EC 3.5.4.18, 3.5.4.17
   ATP + H2O + H+ → Ammonium + ITP  (cytosol)
   Genes: G_PA_s0001 [PA_s0001]
   Rhea 13038, 13037; KEGG R00088; MetaNetX MNXR96130

11. Nucleoside triphosphate pyrophosphorylase (itp), EC 3.6.1.-, 3.6.1.8, 3.6.1.9, 3.6.1.66
   H2O + ITP → H+ + Diphosphate + IMP  (cytosol)
   Genes: G_PA14_05050 [FQ342_12945]
   Rhea 29399, 29400; KEGG R00720; MetaNetX MNXR102056

12. 5'-nucleotidase (IMP), EC 3.1.3.5, 3.1.3.99
   H2O + IMP → Phosphate + Inosine  (cytosol)
   Genes: G_PA14_17450 [FQ342_04840]
   Rhea 27718, 27719; KEGG R01126; MetaNetX MNXR102030

13. Inosine hydrolase, EC 3.2.2.1, 3.2.2.2, 3.2.2.8
   H2O + Inosine → Hypoxanthine + D-Ribose  (cytosol)
   Genes: G_PA14_01760 [FQ342_00255]
   Rhea 16657, 16658; KEGG R01770; MetaNetX MNXR100844

14. Hypoxanthine dehydrogenase, EC 1.17.1.4
   H2O + NAD+ + Hypoxanthine → H+ + NADH + Xanthine  (cytosol)
   Genes: G_PA14_44740 [FQ342_01380] and G_PA14_44710 [FQ342_01375] and G_PA14_44760 [FQ342_01385]
   Rhea 24670, 24671; KEGG R01768; MetaNetX MNXR100747

15. Xanthine dehydrogenase, EC 1.17.1.4
   H2O + NAD+ + Xanthine → H+ + NADH + Urate  (cytosol)
   Genes: G_PA14_44740 [FQ342_01380] and G_PA14_44710 [FQ342_01375] and G_PA14_44760 [FQ342_01385]
   Rhea 16669, 16670; KEGG R02103; MetaNetX MNXR105225

16. Xanthine phosphoribosyltransferase, EC 2.4.2.22, 2.4.2.8
   5-Phospho-alpha-D-ribose 1-diphosphate + Xanthine → Diphosphate + Xanthosine 5'-phosphate  (cytosol)
   Genes: G_PA14_61460 [FQ342_16495] or G_PA14_69940 [FQ342_11990]
   Rhea 10800, 10801; KEGG R02142; MetaNetX MNXR105243

17. 5'-nucleotidase (XMP), EC 3.1.3.5
   H2O + Xanthosine 5'-phosphate → Phosphate + Xanthosine  (cytosol)
   Genes: G_PA14_17450 [FQ342_04840]
   Rhea 28530, 28531; KEGG R02719; MetaNetX MNXR102029

18. Xanthosine hydrolase, EC 3.2.2.1
   H2O + Xanthosine → D-Ribose + Xanthine  (cytosol)
   Genes: G_PA14_01760 [FQ342_00255]
   Rhea 27994, 27995; KEGG R02143; MetaNetX MNXR105245

19. Hypoxanthine phosphoribosyltransferase (Hypoxanthine), EC 2.4.2.8
   5-Phospho-alpha-D-ribose 1-diphosphate + Hypoxanthine → Diphosphate + IMP  (cytosol)
   Genes: G_PA14_61460 [FQ342_16495]
   Rhea 17973, 17974; KEGG R01132; MetaNetX MNXR100752

20. Cytidylate kinase (CMP), EC 2.7.4.14, 2.7.4.25
   ATP + CMP ⇌ ADP + CDP  (cytosol)
   Genes: G_PA14_23320 [FQ342_20820]
   Rhea 11600, 11601; KEGG R00512; MetaNetX MNXR97047

21. Nucleoside-diphosphate kinase (ATP:CDP), EC 2.7.4.6
   ATP + CDP ⇌ ADP + CTP  (cytosol)
   Genes: G_PA14_14820 [FQ342_17425]
   Rhea 25237, 25238; KEGG R00570; MetaNetX MNXR101936

22. Nucleoside triphosphate pyrophosphorylase (ctp), EC 3.6.1.65, 3.6.1.8, 3.6.1.9
   H2O + CTP → H+ + Diphosphate + CMP  (cytosol)
   Genes: G_PA14_52160 [FQ342_20140]
   Rhea 27762, 27763; KEGG R00515; MetaNetX MNXR102053

23. Ribonucleoside-diphosphate reductase (CDP), EC 1.17.4.1
   Reduced thioredoxin + CDP → H2O + Oxidized thioredoxin + DCDP  (cytosol)
   Genes: G_PA14_49470 [FQ342_19740] and G_PA14_49460 [FQ342_19985] and G_PA14_69200 [FQ342_12245]
   KEGG R02024; MetaNetX MNXR104064

24. Cytidylate kinase (dCMP), EC 2.7.4.13, 2.7.4.14, 2.7.4.25
   ATP + DCMP ⇌ ADP + DCDP  (cytosol)
   Genes: G_PA14_23320 [FQ342_20820]
   Rhea 25094, 25095; KEGG R01665; MetaNetX MNXR97053

25. Nucleoside-diphosphate kinase (ATP:dCDP), EC 2.7.4.6
   ATP + DCDP ⇌ ADP + DCTP  (cytosol)
   Genes: G_PA14_14820 [FQ342_17425]
   Rhea 27678, 27679; KEGG R02326; MetaNetX MNXR101939

26. DCTP deaminase, EC 3.5.4.13, 3.6.1.23
   H2O + H+ + DCTP → Ammonium + DUTP  (cytosol)
   Genes: G_PA14_19090 [FQ342_04545]
   Rhea 22680, 22681; KEGG R02325; MetaNetX MNXR97201

27. DUTP diphosphatase, EC 3.6.1.-, 3.6.1.23, 3.6.1.9
   H2O + DUTP → H+ + Diphosphate + DUMP  (cytosol)
   Genes: G_PA14_70260 [FQ342_11885]
   Rhea 10248, 10249; KEGG R02100; MetaNetX MNXR97822

28. 5'-nucleotidase (dUMP), EC 3.1.3.5, 3.1.3.89
   H2O + DUMP → Phosphate + Deoxyuridine  (cytosol)
   Genes: G_PA14_17450 [FQ342_04840]
   Rhea 29355, 29356; KEGG R02102; MetaNetX MNXR102028

29. Thymidylate synthase, EC 2.1.1.45
   DUMP + 5,10-Methylenetetrahydrofolate → 7,8-Dihydrofolate + DTMP  (cytosol)
   Genes: G_PA14_04480 [PA14_04480]
   Rhea 12104, 12105; KEGG R02101; MetaNetX MNXR104889

30. DTMP kinase, EC 2.7.4.12, 2.7.4.13, 2.7.4.9
   ATP + DTMP ⇌ ADP + DTDP  (cytosol)
   Genes: G_PA14_25740 [FQ342_01830]
   Rhea 13517, 13518; KEGG R02094; MetaNetX MNXR97804

31. Nucleoside-diphosphate kinase (ATP:dTDP), EC 2.7.4.6
   ATP + DTDP ⇌ ADP + DTTP  (cytosol)
   Genes: G_PA14_14820 [FQ342_17425]
   Rhea 27682, 27683; KEGG R02093; MetaNetX MNXR101937

32. 5'-nucleotidase (dTMP), EC 3.1.3.35, 3.1.3.5, 3.1.3.89
   H2O + DTMP → Phosphate + Thymidine  (cytosol)
   Genes: G_PA14_17450 [FQ342_04840]
   Rhea 11080, 11081; KEGG R01569; MetaNetX MNXR102035

33. Nucleoside-diphosphate kinase (ATP:dUDP), EC 2.7.4.6
   ATP + DUDP ⇌ ADP + DUTP  (cytosol)
   Genes: G_PA14_14820 [FQ342_17425]
   Rhea 28582, 28583; KEGG R02331; MetaNetX MNXR101938

34. Deoxyadenylate kinase, EC 2.7.4.11, 2.7.4.13, 2.7.4.3
   ATP + DAMP ⇌ ADP + DADP  (cytosol)
   Genes: G_PA14_16700 [FQ342_05120]
   Rhea 23100, 23101; KEGG R01547; MetaNetX MNXR96117

35. Nucleoside-diphosphate kinase (ATP:dADP), EC 2.7.4.6
   ATP + DADP ⇌ ADP + DATP  (cytosol)
   Genes: G_PA14_14820 [FQ342_17425]
   Rhea 27674, 27675; KEGG R01137; MetaNetX MNXR101940

36. Diguanylate cyclase, EC 2.7.7.65
   2 GTP → 2 Diphosphate + Cyclic diguanosine monophosphate  (cytosol)
   Genes: G_PA14_16500 [FQ342_05185] or G_PA14_42220 [FQ342_28220] or G_PA14_49890 [FQ342_07180] or G_PA14_56280 [FQ342_18220]
   MetaNetX MNXR97353

37. GTP amine hydrolysis (spontaneous)
   H2O + H+ + GTP → Ammonium + XTP  (cytosol)
   Genes: G_PA_s0001 [PA_s0001]
   MetaNetX MNXR100459

38. Nucleoside triphosphate pyrophosphorylase (xtp), EC 3.6.1.-, 3.6.1.66
   H2O + XTP → H+ + Diphosphate + Xanthosine 5'-phosphate  (cytosol)
   Genes: G_PA14_05050 [FQ342_12945]
   Rhea 28610, 28611; KEGG R02720; MetaNetX MNXR102051

39. Guanylate cyclase, EC 4.6.1.1, 4.6.1.2, 2.7.7.65
   GTP → Diphosphate + 3',5'-Cyclic GMP  (cytosol)
   Genes: G_PA14_45930 [FQ342_10305] or G_PA14_42220 [FQ342_28220] or G_PA14_16500 [FQ342_05185] or G_PA14_49890 [FQ342_07180]
   Rhea 13665, 13666; KEGG R00434; MetaNetX MNXR100463

40. 3',5'-cyclic-nucleotide phosphodiesterase, EC 3.1.4.35, 3.1.4.17
   H2O + 3',5'-Cyclic GMP → H+ + GMP  (cytosol)
   Genes: G_PA14_53140 [FQ342_20755] or G_PA14_56790 [FQ342_18090]
   Rhea 16958, 16957; KEGG R01234; MetaNetX MNXR100078

41. Guanylate kinase (GMP:ATP), EC 2.7.4.8
   ATP + GMP ⇌ ADP + GDP  (cytosol)
   Genes: G_PA14_70440 [FQ342_11845]
   Rhea 20780, 20781; KEGG R00332; MetaNetX MNXR100144

42. 5'-nucleotidase (GMP), EC 3.1.3.5
   H2O + GMP → Phosphate + Guanosine  (cytosol)
   Genes: G_PA14_17450 [FQ342_04840]
   Rhea 27714, 27715; KEGG R01227; MetaNetX MNXR100381

43. Guanine deaminase, EC 3.5.4.3
   H2O + H+ + Guanine → Ammonium + Xanthine  (cytosol)
   Genes: G_PA14_44770 [FQ342_01390]
   Rhea 14665, 14666; KEGG R01676; MetaNetX MNXR100464

44. Guanine phosphoribosyltransferase, EC 2.4.2.22, 2.4.2.7, 2.4.2.8
   5-Phospho-alpha-D-ribose 1-diphosphate + Guanine → Diphosphate + GMP  (cytosol)
   Genes: G_PA14_61460 [FQ342_16495]
   Rhea 25424, 25425; KEGG R01229; MetaNetX MNXR100409

45. Linear diguanylate phosphodiesterase
   H2O + 5-Phosphoguanylyl(3->5)guanosine → H+ + 2 GMP  (cytosol)
   Genes: G_PA14_60870 [FQ342_15460]
   MetaNetX MNXR101036

46. Nucleoside-diphosphate kinase (ATP:GDP), EC 2.7.4.6
   ATP + GDP ⇌ ADP + GTP  (cytosol)
   Genes: G_PA14_14820 [FQ342_17425]
   Rhea 27686, 27687; KEGG R00330; MetaNetX MNXR96119

47. Nucleoside-diphosphate kinase (ATP:UDP), EC 2.7.4.6
   ATP + UDP ⇌ ADP + UTP  (cytosol)
   Genes: G_PA14_14820 [FQ342_17425]
   Rhea 25098, 25099; KEGG R00156; MetaNetX MNXR101935

48. Nucleoside triphosphate pyrophosphorylase (utp), EC 3.6.1.8, 3.6.1.9
   H2O + UTP → H+ + Diphosphate + UMP  (cytosol)
   Genes: G_PA14_52160 [FQ342_20140] or G_PA14_58110 [FQ342_06365]
   Rhea 29395, 29396; KEGG R00662; MetaNetX MNXR102055

49. Nicotinate-nucleotide adenylyltransferase, EC 2.7.7.1, 2.7.7.18
   ATP + H+ + Nicotinate D-ribonucleotide ⇌ Diphosphate + Deamino-NAD+  (cytosol)
   Genes: G_PA14_12020 [FQ342_14930]
   Rhea 22860, 22861; KEGG R03005; MetaNetX MNXR101978

50. 5'-nucleotidase (dCMP), EC 3.1.3.5, 3.1.3.89
   H2O + DCMP → Phosphate + Deoxycytidine  (cytosol)
   Genes: G_PA14_17450 [FQ342_04840]
   Rhea 29363, 29364; KEGG R01664; MetaNetX MNXR102033

51. 5'-nucleotidase (CMP), EC 3.1.3.5, 3.1.3.91
   H2O + CMP → Phosphate + Cytidine  (cytosol)
   Genes: G_PA14_17450 [FQ342_04840]
   Rhea 29367, 29368; KEGG R00511; MetaNetX MNXR102034

52. 5'-nucleotidase (dAMP), EC 3.1.3.5, 3.1.3.89
   H2O + DAMP → Phosphate + Deoxyadenosine  (cytosol)
   Genes: G_PA14_17450 [FQ342_04840]
   Rhea 29371, 29372; KEGG R02088; MetaNetX MNXR102036

53. Deoxyadenosine deaminase, EC 3.5.4.4
   H2O + H+ + Deoxyadenosine → Ammonium + Deoxyinosine  (cytosol)
   Genes: G_PA14_01830 [FQ342_07315]
   Rhea 28190, 28191; KEGG R02556; MetaNetX MNXR97076

54. 5'-nucleotidase (AMP), EC 3.1.3.5
   H2O + AMP → Phosphate + Adenosine  (cytosol)
   Genes: G_PA14_17450 [FQ342_04840]
   Rhea 29375, 29376; KEGG R00183; MetaNetX MNXR102037

55. Adenosine deaminase, EC 3.5.4.4
   H2O + H+ + Adenosine → Ammonium + Inosine  (cytosol)
   Genes: G_PA14_01830 [FQ342_07315]
   Rhea 24408, 24409; KEGG R01560; MetaNetX MNXR95432

56. Nucleoside triphosphate pyrophosphorylase (atp), EC 3.6.1.8, 3.6.1.9
   ATP + H2O → H+ + AMP + Diphosphate  (cytosol)
   Genes: G_PA14_52160 [FQ342_20140]
   Rhea 14245, 14246; KEGG R00087; MetaNetX MNXR102054

57. 3',5'-cyclic-nucleotide phosphodiesterase, EC 3.1.4.17, 3.1.4.53
   H2O + CAMP → H+ + AMP  (cytosol)
   Genes: G_PA14_65690 [FQ342_08200]
   Rhea 25278, 25279; KEGG R00191; MetaNetX MNXR95886

58. Ribonucleoside-diphosphate reductase (ADP), EC 1.17.4.1
   ADP + Reduced thioredoxin → H2O + DADP + Oxidized thioredoxin  (cytosol)
   Genes: G_PA14_49470 [FQ342_19740] and G_PA14_49460 [FQ342_19985] and G_PA14_69200 [FQ342_12245]
   KEGG R02017; MetaNetX MNXR104060

59. Ribonucleoside-diphosphate reductase (GDP), EC 1.17.4.1
   GDP + Reduced thioredoxin → H2O + DGDP + Oxidized thioredoxin  (cytosol)
   Genes: G_PA14_49470 [FQ342_19740] and G_PA14_49460 [FQ342_19985] and G_PA14_69200 [FQ342_12245]
   KEGG R02019; MetaNetX MNXR104062

60. Deoxyguanylate kinase (dGMP:ATP), EC 2.7.4.12, 2.7.4.13, 2.7.4.8
   ATP + DGMP ⇌ ADP + DGDP  (cytosol)
   Genes: G_PA14_70440 [FQ342_11845]
   Rhea 12697, 12698; KEGG R02090; MetaNetX MNXR97320

61. Nucleoside-diphosphate kinase (ATP:dGDP), EC 2.7.4.6
   ATP + DGDP ⇌ ADP + DGTP  (cytosol)
   Genes: G_PA14_14820 [FQ342_17425]
   Rhea 27690, 27691; KEGG R01857; MetaNetX MNXR96118

62. Nucleoside triphosphate tripolyhydrolase, EC 3.1.5.1
   H2O + DGTP → Inorganic triphosphate + Deoxyguanosine  (cytosol)
   Genes: G_PA14_24730 [FQ342_21215]
   Rhea 15193, 15194; KEGG R01856; MetaNetX MNXR102057

63. Nucleoside triphosphate pyrophosphorylase (dgtp), EC 3.6.1.-, 3.6.1.19, 3.6.1.9, 3.6.1.8
   H2O + DGTP → H+ + Diphosphate + DGMP  (cytosol)
   Genes: G_PA14_52160 [FQ342_20140]
   Rhea 28362, 28363; KEGG R01855; MetaNetX MNXR102049

64. 5'-nucleotidase (dGMP), EC 3.1.3.5, 3.1.3.89
   H2O + DGMP → Phosphate + Deoxyguanosine  (cytosol)
   Genes: G_PA14_17450 [FQ342_04840]
   Rhea 29379, 29380; KEGG R01968; MetaNetX MNXR102038

65. Ribonucleoside-diphosphate reductase (UDP), EC 1.17.4.1
   UDP + Reduced thioredoxin → H2O + Oxidized thioredoxin + DUDP  (cytosol)
   Genes: G_PA14_49470 [FQ342_19740] and G_PA14_49460 [FQ342_19985] and G_PA14_69200 [FQ342_12245]
   KEGG R02018; MetaNetX MNXR104066

66. Peroxyureidoacrylate hydrolase, EC 3.5.1.110
   H2O + Ureidoacrylate peracid → H+ + Carbamate + Peroxyaminoacrylate  (cytosol)
   Genes: G_PA14_72660 [FQ342_31390]
   Rhea 31591, 31594; KEGG R09947; MetaNetX MNXR105143

67. Carbamate deaminase, EC 4.2.1.104, 3.5.1.110
   2 H+ + Carbamate → Ammonium + CO2  (cytosol)
   Genes: G_PA_s0001 [PA_s0001]
   Rhea 15649, 15650; KEGG R07316; MetaNetX MNXR96481

68. Peroxyaminoacrylate reductase
   NADH + Peroxyaminoacrylate → H2O + NAD+ + 3-Aminoacrylate  (cytosol)
   Genes: G_PA14_70480 [FQ342_11830]
   MetaNetX MNXR103056

69. 3-aminoacrylate hydrolase, EC 3.5.1.-
   H2O + H+ + 3-Aminoacrylate → Ammonium + Malonate semialdehyde  (cytosol)
   Genes: G_PA14_24610 [FQ342_28090]
   Rhea 34950, 34948; KEGG R09983; MetaNetX MNXR94854

70. Nucleoside triphosphate pyrophosphorylase (gtp), EC 3.6.1.-, 3.6.1.8, 3.6.1.9
   H2O + GTP → H+ + Diphosphate + GMP  (cytosol)
   Genes: G_PA14_52160 [FQ342_20140]
   Rhea 29391, 29392; KEGG R00426; MetaNetX MNXR102052

Genes: G_PA14_24610, G_PA14_01830, G_PA14_44500, G_PA14_12490, G_PA14_07700, G_PA_s0001, G_PA14_23320, G_PA14_16700, G_PA14_19090, G_PA14_70440, G_PA14_16500, G_PA14_42220, G_PA14_49890, G_PA14_56280, G_PA14_25740, G_PA14_44140, G_PA14_70260, G_PA14_45930, G_PA14_44770, G_PA14_61460, G_PA14_44740, G_PA14_44710, G_PA14_44760, G_PA14_01760, G_PA14_60870, G_PA14_14820, G_PA14_12020, G_PA14_17450, G_PA14_05050, G_PA14_52160, G_PA14_24730, G_PA14_65690, G_PA14_53140, G_PA14_56790, G_PA14_70480, G_PA14_49470, G_PA14_49460, G_PA14_69200, G_PA14_04480, G_PA14_17080, G_PA14_72660, G_PA14_69940, G_PA14_61470, G_PA14_05270, G_PA14_58110

Subsystem: Nucleotide Salvage Pathway